Organism: Mus musculus
Category: Metabolic

Summary
A triglyceride (TG, triacylglycerol, TAG, or triacylglyceride) is an ester derived from glycerol and three fatty acids. Triglycerides are the main constituents of body fat in humans and other animals, as well as vegetable fat. They are also present in the blood to enable the bidirectional transference of adipose fat and blood glucose from the liver, and are a major component of human skin oils (Wikipedia). De novo biosynthesis of triglycerides is also known as the phosphatidic acid pathway, and it is mainly associated with the liver and adipose tissue. All membrane-localized enzymes are coloured dark green in the image. First, dihydroxyacetone phosphate (or glycerone phosphate) from glycolysis is used by the cytosolic enzyme glycerol-3-phosphate dehydrogenase [NAD(+)] to synthesize sn-glycerol 3-phosphate. Second, the mitochondrial outer membrane enzyme glycerol-3-phosphate acyltransferase esterifies an acyl-group to the sn-1 position of sn-glycerol 3-phosphate to form 1-acyl-sn-glycerol 3-phosphate (lysophosphatidic acid or LPA). The next three steps are localized to the endoplasmic reticulum membrane. The enzyme 1-acyl-sn-glycerol-3-phosphate acyltransferase converts LPA into phosphatidic acid (1,2-diacyl-sn-glycerol 3-phosphate) by esterifying an acyl-group to the sn-2 position of the glycerol backbone. Next, magnesium-dependent phosphatidate phosphatase catalyzes the conversion of phosphatidic acid into diacylglycerol. Last, the enzyme diacylglycerol O-acyltransferase synthesizes triacylglycerol from diacylglycerol and a fatty acyl-CoA.

Steps
1. NADH + Dihydroxyacetone phosphate + Hydrogen Ion => NAD + Glycerol 3-phosphate; catalysed by Glycerol-3-phosphate dehydrogenase [NAD(+)], cytoplasmic (Gpd1)
2. Glycerol 3-phosphate + Stearidonoyl-CoA => Coenzyme A + LPA(18:4(6Z,9Z,12Z,15Z)/0:0); catalysed by Glycerol-3-phosphate acyltransferase 1, mitochondrial (Gpam)
3. Transport: LPA(18:4(6Z,9Z,12Z,15Z)/0:0) [Mitochondrial Outer Membrane] => LPA(18:4(6Z,9Z,12Z,15Z)/0:0) [Endoplasmic Reticulum Membrane]
4. Arachidonyl-CoA + LPA(18:4(6Z,9Z,12Z,15Z)/0:0) => Coenzyme A + PA(18:4(6Z,9Z,12Z,15Z)/20:4(5Z,8Z,11Z,14Z)); catalysed by 1-acyl-sn-glycerol-3-phosphate acyltransferase beta (Agpat2)
5. Water + PA(18:4(6Z,9Z,12Z,15Z)/20:4(5Z,8Z,11Z,14Z)) => DG(18:4(6Z,9Z,12Z,15Z)/20:4(5Z,8Z,11Z,14Z)/0:0) + Phosphate; catalysed by Phosphatidate phosphatase LPIN1 (Lpin1)
6. Eicosapentaenoyl-CoA + DG(18:4(6Z,9Z,12Z,15Z)/20:4(5Z,8Z,11Z,14Z)/0:0) => Coenzyme A + TG(18:4(6Z,9Z,12Z,15Z)/20:4(5Z,8Z,11Z,14Z)/20:5(5Z,8Z,11Z,14Z,17Z)); catalysed by Diacylglycerol O-acyltransferase 1 (Dgat1)

Linked pathways
Glycolysis via Dihydroxyacetone phosphate

Proteins
Diacylglycerol O-acyltransferase 1 (Dgat1, Q9Z2A7); Glycerol-3-phosphate acyltransferase 1, mitochondrial (Gpam, Q61586); Phosphatidate phosphatase LPIN1 (Lpin1, Q91ZP3); 1-acyl-sn-glycerol-3-phosphate acyltransferase beta (Agpat2, Q8K3K7); Glycerol-3-phosphate dehydrogenase [NAD(+)], cytoplasmic (Gpd1, P13707)

Metabolites
Arachidonyl-CoA; Coenzyme A; DG(18:4(6Z,9Z,12Z,15Z)/20:4(5Z,8Z,11Z,14Z)/0:0); Dihydroxyacetone phosphate; Eicosapentaenoyl-CoA; Glycerol 3-phosphate; Hydrogen Ion; LPA(18:4(6Z,9Z,12Z,15Z)/0:0); NAD; NADH; PA(18:4(6Z,9Z,12Z,15Z)/20:4(5Z,8Z,11Z,14Z)); Phosphate; Stearidonoyl-CoA; TG(18:4(6Z,9Z,12Z,15Z)/20:4(5Z,8Z,11Z,14Z)/20:5(5Z,8Z,11Z,14Z,17Z)); Water

Pathway: De Novo Triacylglycerol Biosynthesis TG(18:4(6Z,9Z,12Z,15Z)/20:4(5Z,8Z,11Z,14Z)/20:5(5Z,8Z,11Z,14Z,17Z)) (SMP0067358, PW068368)